Roseibacterium-elongatum (paromita98/RECONSTRUCTION-OF-GENOME-SCALE-METABOLIC-MODEL): assimilatory sulfate reduction III
Organism: Roseicyclus elongatus
5 reactions and 1 gene.

reaction | equation | compartment | EC | gene rule | PMID
rxn00379_c0: ATP:sulfate adenylyltransferase | ATP + Sulfate <=> PPi + APS | cytosol | 2.7.7.4 | NZ_CP004372_1_1901304_1900264 | -
rxn05256_c0: AMP,sulfite:thioredoxin-disulfide oxidoreductase(adenosine-5'-phosphosulfate-forming) | APS + trdrd => H+ + AMP + Sulfite + trdox | cytosol | 1.8.4.10 | - | -
rxn00623_c0: hydrogen-sulfide:NADP+ oxidoreductase | 3 H+ + 3 NADPH + Sulfite => 3 H2O + 3 NADP + H2S | cytosol | 1.8.1.2 | - | -
rxn02570_c0: Hydrogen selenide:NADP+ oxidoreductase | 3 H2O + 4 NADP + Selenide <=> 2 H+ + 4 NADPH + Selenite | cytosol | 1.8.1.2 | - | -
rxn03373_c0: ATP:selenate adenylyltransferase | ATP + Selenate => PPi + H+ + Adenylylselenate | cytosol | 2.7.7.4 | NZ_CP004372_1_1901304_1900264 | -